A KEGG organism pathway
Organism: Rhodococcus sp. RDE2 (Prokaryotes > Bacteria > Actinomycetota > Rhodococcus)
Genes are placed on KEGG's reference pathway by orthology. The organism may not use every step.
Only part of this genome's gene assignments is listed here.

Reaction sequence 1
1) UDP <=> dUDP. dUDP + Thioredoxin disulfide + H2O <=> Thioredoxin + UDP (R02018, EC 1.17.4.1). Catalysed by ribonucleoside-diphosphate reductase alpha chain: nrdE2 (RDE2_32230), nrdA (RDE2_38960).
2) dUDP <=> dUTP. ATP + dUDP <=> ADP + dUTP (R02331, EC 2.7.4.6). Catalysed by nucleoside-diphosphate kinase: ndk (RDE2_18630).
3) dUTP => dUMP. dUTP + H2O <=> dUMP + Diphosphate (R02100, EC 3.6.1.23). Catalysed by dUTP diphosphatase: dut (RDE2_20830).
4) dUMP => dTMP. 5,10-Methylenetetrahydrofolate + dUMP + NADPH + H+ <=> Tetrahydrofolate + dTMP + NADP+ (R06613, EC 2.1.1.148). Catalysed by thymidylate synthase (FAD): thyX (RDE2_20070).
5) dTMP => dTDP. ATP + dTMP <=> ADP + dTDP (R02094, EC 2.7.4.9). Catalysed by dTMP kinase: tmk (RDE2_33420).
6) dTDP <=> dTTP. ATP + dTDP <=> ADP + dTTP (R02093, EC 2.7.4.6). Catalysed by nucleoside-diphosphate kinase: ndk.

Reaction sequence 2
1) UMP <=> UDP. ATP + UMP <=> ADP + UDP (R00158, EC 2.7.4.22). Catalysed by uridylate kinase: pyrH (RDE2_19410).
2) UDP <=> UTP. ATP + UDP <=> ADP + UTP (R00156, EC 2.7.4.6). Catalysed by nucleoside-diphosphate kinase: ndk.
3) UTP => CTP. ATP + UTP + Ammonia <=> ADP + Orthophosphate + CTP (R00571, EC 6.3.4.2). Catalysed by CTP synthase: pyrG (RDE2_27430). Alternatively: ATP + UTP + L-Glutamine + H2O <=> ADP + Orthophosphate + CTP + L-Glutamate (R00573, EC 6.3.4.2). Catalysed by CTP synthase: pyrG.
4) CTP <=> CDP. ATP + CDP <=> ADP + CTP (R00570, EC 2.7.4.6). Catalysed by nucleoside-diphosphate kinase: ndk.

Reaction sequence 3 (genes listed for only part of it)
1) AMP => IMP. Reaction R00181.
2) IMP => Inosine. IMP + H2O <=> Inosine + Orthophosphate (R01126, EC 3.1.3.5). Catalysed by 5'-nucleotidase: nagD (RDE2_25600); 5'/3'-nucleotidase: surE (RDE2_37610).
3) From the substrate of step 1: AMP => Adenosine. AMP + H2O <=> Adenosine + Orthophosphate (R00183, EC 3.1.3.5). Catalysed by 5'-nucleotidase: nagD; 5'/3'-nucleotidase: surE.
4) Adenosine => Inosine. Adenosine + H2O <=> Inosine + Ammonia (R01560, EC 3.5.4.4). Catalysed by adenosine deaminase: add (RDE2_34200).
5) Inosine <=> Hypoxanthine. Inosine + Orthophosphate <=> Hypoxanthine + alpha-D-Ribose 1-phosphate (R01863, EC 2.4.2.1). Catalysed by purine/pyrimidine-nucleoside phosphorylase: RDE2_24400.
6) Hypoxanthine => Xanthine. Hypoxanthine + NAD+ + H2O <=> Xanthine + NADH + H+ (R01768, EC 1.17.1.4). Catalysed by xanthine dehydrogenase YagR molybdenum-binding subunit: RDE2_32310; xanthine dehydrogenase YagS FAD-binding subunit: RDE2_32320; xanthine dehydrogenase YagT iron-sulfur-binding subunit: RDE2_32330.
7) Xanthine => Urate. Xanthine + NAD+ + H2O <=> Urate + NADH + H+ (R02103, EC 1.17.1.4). Catalysed by xanthine dehydrogenase YagR molybdenum-binding subunit: RDE2_32310; xanthine dehydrogenase YagS FAD-binding subunit: RDE2_32320; xanthine dehydrogenase YagT iron-sulfur-binding subunit: RDE2_32330.

Reaction sequence 4 (genes listed for only part of it)
1) IMP => N6-(1,2-Dicarboxyethyl)-AMP. GTP + IMP + L-Aspartate <=> GDP + Orthophosphate + N6-(1,2-Dicarboxyethyl)-AMP (R01135, EC 6.3.4.4). Catalysed by adenylosuccinate synthase: purA (RDE2_39040).
2) N6-(1,2-Dicarboxyethyl)-AMP => AMP. N6-(1,2-Dicarboxyethyl)-AMP <=> Fumarate + AMP (R01083, EC 4.3.2.2). Catalysed by adenylosuccinate lyase: purB (RDE2_06410).
3) AMP <=> ADP. Reaction R00127 or R00333.
4) ADP <=> ATP. ATP + NDP <=> ADP + Nucleoside triphosphate (R00331, EC 2.7.4.6). Catalysed by nucleoside-diphosphate kinase: ndk.

Reaction sequence 5
1) ADP => dADP. dADP + Thioredoxin disulfide + H2O <=> Thioredoxin + ADP (R02017, EC 1.17.4.1). Catalysed by ribonucleoside-diphosphate reductase alpha chain: nrdE2, nrdA.
2) dADP <=> dATP. ATP + dADP <=> ADP + dATP (R01137, EC 2.7.4.6). Catalysed by nucleoside-diphosphate kinase: ndk.
3) New starting compound: GDP => dGDP. dGDP + Thioredoxin disulfide + H2O <=> GDP + Thioredoxin (R02019, EC 1.17.4.1). Catalysed by ribonucleoside-diphosphate reductase alpha chain: nrdE2, nrdA.
4) dGDP <=> dGTP. ATP + dGDP <=> ADP + dGTP (R01857, EC 2.7.4.6). Catalysed by nucleoside-diphosphate kinase: ndk.
5) New starting compound: CDP => dCDP. dCDP + Thioredoxin disulfide + H2O <=> Thioredoxin + CDP (R02024, EC 1.17.4.1). Catalysed by ribonucleoside-diphosphate reductase alpha chain: nrdE2, nrdA.
6) dCDP <=> dCTP. ATP + dCDP <=> ADP + dCTP (R02326, EC 2.7.4.6). Catalysed by nucleoside-diphosphate kinase: ndk.
7) New starting compound: UDP <=> dUDP. Reaction R02018 (nrdE2, nrdA), as in step 1 of reaction sequence 1.
8) dUDP <=> dUTP. Reaction R02331 (ndk), as in step 2 of reaction sequence 1.

Reaction sequence 6 (genes listed for only part of it)
1) IMP => Xanthosine 5'-phosphate. Reaction R01130.
2) Xanthosine 5'-phosphate => GMP. ATP + Xanthosine 5'-phosphate + Ammonia <=> AMP + Diphosphate + GMP (R01230, EC 6.3.5.2). Catalysed by GMP synthase (glutamine-hydrolysing): guaA (RDE2_34670). Alternatively: ATP + Xanthosine 5'-phosphate + L-Glutamine + H2O <=> AMP + Diphosphate + GMP + L-Glutamate (R01231, EC 6.3.5.2). Catalysed by GMP synthase (glutamine-hydrolysing): guaA.
3) GMP <=> GDP. Reaction R00332.
4) GDP <=> GTP. ATP + GDP <=> ADP + GTP (R00330, EC 2.7.4.6). Catalysed by nucleoside-diphosphate kinase: ndk.

Reaction sequence 7 (genes listed for only part of it)
1) GMP => Guanosine. GMP + H2O <=> Guanosine + Orthophosphate (R01227, EC 3.1.3.5). Catalysed by 5'-nucleotidase: nagD; 5'/3'-nucleotidase: surE.
2) Guanosine <=> Guanine. Guanosine + Orthophosphate <=> Guanine + alpha-D-Ribose 1-phosphate (R02147, EC 2.4.2.1). Catalysed by purine/pyrimidine-nucleoside phosphorylase: RDE2_24400.
3) Guanine => Xanthine. Reaction R01676.
4) Xanthine => Urate. Reaction R02103 (RDE2_32310, RDE2_32320, RDE2_32330), as in step 7 of reaction sequence 3.

Further reactions
* Adenine <=> AMP. AMP + Diphosphate <=> Adenine + 5-Phospho-alpha-D-ribose 1-diphosphate (R00190, EC 2.4.2.7). Catalysed by adenine phosphoribosyltransferase: apt (RDE2_21340).
* Adenine => Hypoxanthine. Adenine + H2O <=> Hypoxanthine + Ammonia (R01244, EC 3.5.4.2). Catalysed by adenine deaminase: RDE2_14070.
* Hypoxanthine => IMP. IMP + Diphosphate <=> Hypoxanthine + 5-Phospho-alpha-D-ribose 1-diphosphate (R01132, EC 2.4.2.8). Catalysed by hypoxanthine phosphoribosyltransferase: hpt (RDE2_04270).
* dGMP => Deoxyguanosine. dGMP + H2O <=> Deoxyguanosine + Orthophosphate (R01968, EC 3.1.3.5). Catalysed by 5'-nucleotidase: nagD; 5'/3'-nucleotidase: surE.
* Guanine => GMP. GMP + Diphosphate <=> Guanine + 5-Phospho-alpha-D-ribose 1-diphosphate (R01229, EC 2.4.2.8). Catalysed by hypoxanthine phosphoribosyltransferase: hpt.
* Uracil => UMP. UMP + Diphosphate <=> Uracil + 5-Phospho-alpha-D-ribose 1-diphosphate (R00966, EC 2.4.2.9). Catalysed by uracil phosphoribosyltransferase: upp (RDE2_34140); pyrimidine operon attenuation protein / uracil phosphoribosyltransferase: pyrR (RDE2_21810).
* UMP => Uridine. UMP + H2O <=> Uridine + Orthophosphate (R00963, EC 3.1.3.5). Catalysed by 5'-nucleotidase: nagD; 5'/3'-nucleotidase: surE.
* Uridine <=> Uracil. Uridine + Orthophosphate <=> Uracil + alpha-D-Ribose 1-phosphate (R01876, EC 2.4.2.2). Catalysed by purine/pyrimidine-nucleoside phosphorylase: RDE2_24400.
* CMP => Cytidine. CMP + H2O <=> Cytidine + Orthophosphate (R00511, EC 3.1.3.5). Catalysed by 5'-nucleotidase: nagD; 5'/3'-nucleotidase: surE.
* CMP <=> CDP. ATP + CMP <=> ADP + CDP (R00512, EC 2.7.4.25). Catalysed by CMP/dCMP kinase: cmk (RDE2_27350).
* Cytidine => Uridine. Cytidine + H2O <=> Uridine + Ammonia (R01878, EC 3.5.4.5). Catalysed by cytidine deaminase: RDE2_34220.
* Cytidine <=> Cytosine. Cytidine + Orthophosphate <=> Cytosine + alpha-D-Ribose 1-phosphate (R02296, EC 2.4.2.2). Catalysed by purine/pyrimidine-nucleoside phosphorylase: RDE2_24400.
* dUMP => dUDP. ATP + dUMP <=> ADP + dUDP (R02098, EC 2.7.4.9). Catalysed by dTMP kinase: tmk.
* dUMP => Deoxyuridine. dUMP + H2O <=> Deoxyuridine + Orthophosphate (R02102, EC 3.1.3.5). Catalysed by 5'-nucleotidase: nagD; 5'/3'-nucleotidase: surE.
* dCMP => Deoxycytidine. dCMP + H2O <=> Deoxycytidine + Orthophosphate (R01664, EC 3.1.3.5). Catalysed by 5'-nucleotidase: nagD; 5'/3'-nucleotidase: surE.
* dCMP <=> dCDP. ATP + dCMP <=> ADP + dCDP (R01665, EC 2.7.4.25). Catalysed by CMP/dCMP kinase: cmk.
* Deoxycytidine => Deoxyuridine. Deoxycytidine + H2O <=> Deoxyuridine + Ammonia (R02485, EC 3.5.4.5). Catalysed by cytidine deaminase: RDE2_34220.
* dCTP => dUTP. dCTP + H2O <=> dUTP + Ammonia (R02325, EC 3.5.4.13). Catalysed by dCTP deaminase: dcd (RDE2_41220).
* dTMP => Thymidine. dTMP + H2O <=> Thymidine + Orthophosphate (R01569, EC 3.1.3.5). Catalysed by 5'-nucleotidase: nagD; 5'/3'-nucleotidase: surE.
* Thymidine <=> Thymine. Thymidine + Orthophosphate <=> Thymine + 2-Deoxy-D-ribose 1-phosphate (R01570, EC 2.4.2.2, 2.4.2.4). Catalysed by thymidine phosphorylase: RDE2_34210; purine/pyrimidine-nucleoside phosphorylase: RDE2_24400.
* dTTP => dTMP. dTTP + H2O <=> dTMP + Diphosphate (R11323, EC 3.6.1.9, 3.6.1.-). Catalysed by nucleoside triphosphate diphosphatase: RDE2_11420; nucleoside triphosphate pyrophosphatase: RDE2_33770.
* Adenosine <=> AMP. ATP + Adenosine <=> ADP + AMP (R00185, EC 2.7.1.20). Catalysed by adenosine kinase: RDE2_30260.
* Adenosine <=> Adenine. Adenosine + Orthophosphate <=> Adenine + alpha-D-Ribose 1-phosphate (R01561, EC 2.4.2.1). Catalysed by purine/pyrimidine-nucleoside phosphorylase: RDE2_24400.
* Xanthine => Xanthosine 5'-phosphate. Xanthosine 5'-phosphate + Diphosphate <=> Xanthine + 5-Phospho-alpha-D-ribose 1-diphosphate (R02142, EC 2.4.2.8). Catalysed by hypoxanthine phosphoribosyltransferase: hpt.
* Xanthosine 5'-phosphate => Xanthosine. Xanthosine 5'-phosphate + H2O <=> Xanthosine + Orthophosphate (R02719, EC 3.1.3.5). Catalysed by 5'-nucleotidase: nagD; 5'/3'-nucleotidase: surE.
* Xanthosine <=> Xanthine. Xanthosine + Orthophosphate <=> Xanthine + alpha-D-Ribose 1-phosphate (R02297, EC 2.4.2.1). Catalysed by purine/pyrimidine-nucleoside phosphorylase: RDE2_24400.
* ATP => AMP. ATP + H2O <=> AMP + Diphosphate (R00087, EC 3.6.1.9). Catalysed by nucleoside triphosphate diphosphatase: RDE2_11420.
* GTP => GMP. GTP + H2O <=> GMP + Diphosphate (R00426, EC 3.6.1.9). Catalysed by nucleoside triphosphate diphosphatase: RDE2_11420.
* UTP => UMP. UTP + H2O <=> UMP + Diphosphate (R00662, EC 3.6.1.9, 3.6.1.-). Catalysed by nucleoside triphosphate diphosphatase: RDE2_11420; nucleoside triphosphate pyrophosphatase: RDE2_33770.
* CTP => CMP. CTP + H2O <=> CMP + Diphosphate (R00515, EC 3.6.1.9, 3.6.1.-). Catalysed by nucleoside triphosphate diphosphatase: RDE2_11420; nucleoside triphosphate pyrophosphatase: RDE2_33770.
* XTP => Xanthosine 5'-phosphate. XTP + H2O <=> Xanthosine 5'-phosphate + Diphosphate (R02720, EC 3.6.1.66). Catalysed by XTP/dITP diphosphohydrolase: rdgB (RDE2_17580).
* dIDP <=> dITP. ATP + dIDP <=> ADP + dITP (R03530, EC 2.7.4.6). Catalysed by nucleoside-diphosphate kinase: ndk.
* dITP => 2'-Deoxyinosine 5'-phosphate. dITP + H2O <=> 2'-Deoxyinosine 5'-phosphate + Diphosphate (R03531, EC 3.6.1.66). Catalysed by XTP/dITP diphosphohydrolase: rdgB.
* 2'-Deoxyinosine 5'-phosphate => Deoxyinosine. 2'-Deoxyinosine 5'-phosphate + H2O <=> Deoxyinosine + Orthophosphate (R12958, EC 3.1.3.5). Catalysed by 5'-nucleotidase: nagD; 5'/3'-nucleotidase: surE.
* IDP <=> ITP. ATP + IDP <=> ADP + ITP (R00722, EC 2.7.4.6). Catalysed by nucleoside-diphosphate kinase: ndk.
* dAMP => Deoxyadenosine. dAMP + H2O <=> Deoxyadenosine + Orthophosphate (R02088, EC 3.1.3.5). Catalysed by 5'-nucleotidase: nagD; 5'/3'-nucleotidase: surE.
* Deoxyadenosine => Deoxyinosine. Deoxyadenosine + H2O <=> Deoxyinosine + Ammonia (R02556, EC 3.5.4.4). Catalysed by adenosine deaminase: add.

Name of this pathway: Nucleotide metabolism - Rhodococcus sp. RDE2
KEGG pathway rhrd01232
Class: Pathway map

Modules complete in this genome
* Adenine ribonucleotide biosynthesis, IMP => ADP,ATP (M00049)
* Pyrimidine ribonucleotide biosynthesis, UMP => UDP/UTP,CDP/CTP (M00052)
* Pyrimidine deoxyribonucleotide biosynthesis, UDP => dTTP (M00938)
* Adenine ribonucleotide degradation, AMP => Urate (M00958)
